Cardiolipin Biosynthesis CL(13:0/14:0/16:0/18:0) (SMP0303546)

Organism: Mus musculus
Category: Metabolite Pathway / Metabolic

Summary:
Cardiolipin (CL) is an important component of the inner mitochondrial membrane where it constitutes about 20% of the total lipid composition. It is essential for the optimal function of numerous enzymes that are involved in mitochondrial energy metabolism (Wikipedia). Cardiolipin biosynthesis occurs mainly in the mitochondria, but there also exists an alternative synthesis route for CDP-diacylglycerol that takes place in the endoplasmic reticulum. This second route may supplement this pathway. All membrane-localized enzymes are coloured dark green in the image. First, dihydroxyacetone phosphate (or glycerone phosphate) from glycolysis is used by the cytosolic enzyme glycerol-3-phosphate dehydrogenase [NAD(+)] to synthesize sn-glycerol 3-phosphate. Second, the mitochondrial outer membrane enzyme glycerol-3-phosphate acyltransferase esterifies an acyl-group to the sn-1 position of sn-glycerol 3-phosphate to form 1-acyl-sn-glycerol 3-phosphate (lysophosphatidic acid or LPA). Third, the enzyme 1-acyl-sn-glycerol-3-phosphate acyltransferase converts LPA into phosphatidic acid (PA or 1,2-diacyl-sn-glycerol 3-phosphate) by esterifying an acyl-group to the sn-2 position of the glycerol backbone. PA is then transferred to the inner mitochondrial membrane to continue cardiolipin synthesis. Fourth, magnesium-dependent phosphatidate cytidylyltransferase catalyzes the conversion of PA into CDP-diacylglycerol. Fifth, CDP-diacylglycerol--glycerol-3-phosphate 3-phosphatidyltransferase synthesizes phosphatidylglycerophosphate (PGP). Sixth, phosphatidylglycerophosphatase and protein-tyrosine phosphatase dephosphorylates PGP to form phosphatidylglycerol (PG). Last, cardiolipin synthase catalyzes the synthesis of cardiolipin by transferring a phosphatidyl group from a second CDP-diacylglycerol to PG. It requires a divalent metal cation cofactor.

Reactions among these elements:
1. Dihydroxyacetone phosphate + NADH => Glycerol 3-phosphate + NAD; catalysed by Glycerol-3-phosphate dehydrogenase [NAD(+)], cytoplasmic (Gpd1)

Proteins:
Glycerol-3-phosphate dehydrogenase [NAD(+)], cytoplasmic (Gpd1, P13707); Glycerol-3-phosphate dehydrogenase [NAD(+)], cytoplasmic (Gpd1, Q5DTS5); 1-Acyl-sn-glycerol-3-phosphate acyltransferase epsilon (Agpat5, Q9D1E8); 1-acyl-sn-glycerol-3-phosphate acyltransferase epsilon (Agpat5, Q8CGN6); Phosphatidate cytidylyltransferase 2 (Cds2, Q99L43); Phosphatidate cytidylyltransferase 2 (Cds2, Q6NSU1); CDP-diacylglycerol--glycerol-3-phosphate 3-phosphatidyltransferase, mitochondrial (Pgs1, Q8BHF7); CDP-diacylglycerol--glycerol-3-phosphate 3-phosphatidyltransferase, mitochondrial (Pgs1, Q8R4R7); Phosphatidylglycerophosphatase and protein-tyrosine phosphatase 1 (Ptpmt1, Q66GT5); Phosphatidylglycerophosphatase and protein-tyrosine phosphatase 1 (Ptpmt1, Q9D622); Glycerol-3-phosphate acyltransferase; Cardiolipin synthase

Genes in the diagram:
Gpam, Crls1

Metabolites:
CDP-DG(16:0/18:0); Coenzyme A; Cytidine monophosphate; Cytidine triphosphate; Dihydroxyacetone phosphate; Glycerol 3-phosphate; Hydrogen Ion; NAD; NADH; PG(16:0/16:0); Phosphate; Pyrophosphate; Tetradecanoyl-CoA ; Tridecanoyl-CoA; Water

References:
PMID 3027100, PMID 3755721, PMID 3015943, PMID 1721057, PMID 16682971, PMID 16141072